allOutput (diCenzo-GC/Rhizobium_review_article): Pantothenate and CoA biosynthesis
Organism: an organism or community that the file does not name
8 reactions and 7 genes.
The model file names no subsystems; reactions are grouped by the subsystem or pathway that their identifiers have in BiGG, VMH, KEGG or MetaCyc, so a group may be only a fragment of its pathway.

- 2,3-Dihydroxy-isovalerate → H2O + 3-Methyl-2-oxobutanoate in the cytosol. 2,3-Dihydroxy-3-methylbutanoate hydro-lyase (EC 4.2.1.9), encoded by smc04045. PROTEIN_ASSOCIATION:IlvD2;KEGG_RID:R04441;PROTEIN_CLASS:4.2.1.9;SUPPORT_LEVEL:Experimental;REFERENCES:de las Nieves Peltzer et al 2008; This study
- H2O + 3-Methyl-2-oxobutanoate + 5-10-Methylenetetrahydrofolate ⇌ Tetrahydrofolate + 2-Dehydropantoate in the cytosol. 3-methyl-2-oxobutanoate hydroxymethyltransferase (EC 2.1.2.11), encoded by smc01881. PROTEIN_ASSOCIATION:PanB;KEGG_RID:R01226;PROTEIN_CLASS:2.1.2.11;SUPPORT_LEVEL:Experimental;REFERENCES:This study
- NADP + Pantoate ⇌ NADPH + H+ + 2-Dehydropantoate in the cytosol. 2-ketopantoic acid reductase (EC 1.1.1.169), encoded by smc04346. PROTEIN_ASSOCIATION:IlvC;KEGG_RID:R02472;PROTEIN_CLASS:1.1.1.169;SUPPORT_LEVEL:Predicted;REFERENCES:;In some organisms, like C. glutamicum (Merkamm et al 2003), this reaction is only catalyzed by IlvC.  As there does not appear to be a PanE enzyme encoded by S. meliloti, we predicted IlvC has this activity in S. meliloti.  However, our data is unconsistent with this hypothesis (Figure S14), and therefore the gene encoding the enzyme catalyzing this reaction remains unknown.
- ATP + PAN ⇌ ADP + 4-phosphopantothenate in the cytosol. Type I pantothenate kinase (EC 2.7.1.33), encoded by smc02567. PROTEIN_ASSOCIATION:CoaA;KEGG_RID:R03018;PROTEIN_CLASS:2.7.1.33;SUPPORT_LEVEL:Experimental;REFERENCES:This study
- CTP + L-Cysteine + 4-phosphopantothenate → PPi + CMP + (R)-4'-Phosphopantothenoyl-L-cysteine in the cytosol. phosphopantothenate-cysteine ligase (EC 6.3.2.5), encoded by smc01161. PROTEIN_ASSOCIATION:Dfp;KEGG_RID:R04231;PROTEIN_CLASS:6.3.2.5;SUPPORT_LEVEL:Experimental;REFERENCES:This study
- H+ + (R)-4'-Phosphopantothenoyl-L-cysteine → CO2 + Phosphopantetheine in the cytosol. Phosphopantothenoylcysteine decarboxylase (EC 4.1.1.36), encoded by smc01161. PROTEIN_ASSOCIATION:Dfp;KEGG_RID:R03269;PROTEIN_CLASS:4.1.1.36;SUPPORT_LEVEL:Experimental;REFERENCES:This study
- ATP + Phosphopantetheine ⇌ PPi + Dephospho-CoA in the cytosol. Pantetheine-phosphate adenylyltransferase (EC 2.7.7.3), encoded by smc01209. PROTEIN_ASSOCIATION:CoaD;KEGG_RID:R03035;PROTEIN_CLASS:2.7.7.3;SUPPORT_LEVEL:Experimental;REFERENCES:This study
- ATP + Dephospho-CoA → ADP + CoA in the cytosol. Dephospho-CoA kinase (EC 2.7.1.24), encoded by smc02790. PROTEIN_ASSOCIATION:CoaE;KEGG_RID:R00130;PROTEIN_CLASS:2.7.1.24;SUPPORT_LEVEL:Experimental;REFERENCES:This study

Genes: smc04045, smc01881, smc04346, smc02567, smc01161, smc01209, smc02790